One subsystem of Generic genome-scale metabolic model of Homo sapiens (QuantitativeBiology/ai-hackathon-humangem), a genome-scale metabolic model of Homo sapiens: 12 reactions and 5 genes.

- H+ + myristoyl-CoA + NADPH + O2 → (9E)-tetradecenoyl-CoA + 2 H2O + NADP+ in the cytosol. stearoyl-CoA 9-desaturase (myristoyl-CoA) (EC 1.14.19.1), encoded by SCD or SCD5. MetaNetX MNXR158487.
- H+ + myristoyl-CoA + NADPH + O2 → (7Z)-tetradecenoyl-CoA + 2 H2O + NADP+ in the cytosol. stearoyl-CoA 9-desaturase (myristoyl-CoA) (EC 1.14.19.1), encoded by SCD or SCD5.
- H+ + myristoyl-CoA + NADPH + O2 → 5-tetradecenoyl-CoA + 2 H2O + NADP+ in the cytosol. stearoyl-CoA 9-desaturase (myristoyl-CoA) (EC 1.14.19.1), encoded by SCD or SCD5. MetaNetX MNXR158489.
- H+ + NADPH + O2 + palmitoyl-CoA → 2 H2O + NADP+ + palmitoleoyl-CoA in the cytosol. stearoyl-CoA 9-desaturase (palmitoyl-CoA) (EC 1.14.19.1), encoded by SCD or SCD5. MetaNetX MNXR190898.
- H+ + NADPH + O2 + palmitoyl-CoA → 7-hexadecenoyl-CoA + 2 H2O + NADP+ in the cytosol. stearoyl-CoA 9-desaturase (palmitoyl-CoA) (EC 1.14.19.1), encoded by SCD or SCD5. MetaNetX MNXR158490.
- H+ + NADPH + O2 + stearoyl-CoA → (13Z)-octadecenoyl-CoA + 2 H2O + NADP+ in the cytosol. stearoyl-CoA 9-desaturase (stearoyl-CoA) (EC 1.14.19.1), encoded by SCD or SCD5.
- H+ + NADPH + O2 + stearoyl-CoA → cis-vaccenoyl-CoA + 2 H2O + NADP+ in the cytosol. stearoyl-CoA 9-desaturase (stearoyl-CoA) (EC 1.14.19.1), encoded by SCD or SCD5.
- H+ + NADPH + O2 + stearoyl-CoA → 2 H2O + NADP+ + oleoyl-CoA in the cytosol. stearoyl-CoA 9-desaturase (stearoyl-CoA) (EC 1.14.19.1), encoded by SCD or SCD5. Rhea 37971; KEGG R12048; MetaNetX MNXR197329.
- H+ + NADPH + O2 + oleoyl-CoA → (6Z,9Z)-octadecadienoyl-CoA + 2 H2O + NADP+ in the cytosol. fatty acid desaturase (oleoyl-CoA) (EC 1.14.19.-), encoded by FADS2 or FADS1 or FADS3.
- H+ + NADPH + O2 + stearoyl-CoA → (9E)-octadecenoyl-CoA + 2 H2O + NADP+ in the cytosol. stearoyl-CoA 9-desaturase (stearoyl-CoA) (EC 1.14.19.1), encoded by SCD or SCD5.
- H+ + NADPH + O2 + stearoyl-CoA → (7Z)-octadecenoyl-CoA + 2 H2O + NADP+ in the cytosol. stearoyl-CoA 9-desaturase (stearoyl-CoA) (EC 1.14.19.1), encoded by SCD or SCD5. MetaNetX MNXR158495.
- (8Z,11Z)-eicosadienoyl-CoA + H+ + NADPH + O2 → (5Z,8Z,11Z)-eicosatrienoyl-CoA + 2 H2O + NADP+ in the cytosol. fatty acid desaturase ((8Z,11Z)-eicosadienoyl-CoA) (EC 1.14.19.-), encoded by FADS2 or FADS1 or FADS3.

Genes: SCD, SCD5, FADS2, FADS1, FADS3

Subsystem: Fatty acid desaturation (even-chain)